# Taurine and hypotaurine metabolism - Butyrate-producing bacterium SM4/1
KEGG pathway bprm00430
Organism: Butyrate-producing bacterium SM4/1 (Prokaryotes > Bacteria > Clostridia > unclassified Eubacteriales)
Genes are placed on KEGG's reference pathway by orthology. The organism may not use every step.
Only part of this genome's gene assignments is listed here.
Class: Metabolism > Metabolism of other amino acids

[Reactions]
- Acetyl-CoA <=> Acetyl phosphate. Acetyl-CoA + Orthophosphate <=> CoA + Acetyl phosphate (R00230, EC 2.3.1.8). Catalysed by phosphate acetyltransferase: CL3_12840.
